One subsystem of KBase model GCF_000024945.1, a genome-scale metabolic model of Veillonella parvula DSM 2008: 9 reactions and 12 genes.
The model file names no subsystems; reactions are grouped by the subsystem or pathway that their identifiers have in BiGG, VMH, KEGG or MetaCyc, so a group may be only a fragment of its pathway.

reaction | equation | compartment | EC | gene rule | PMID
(S)-lactaldehyde:NAD+ oxidoreductase | H2O + NAD + L-Lactaldehyde <-> NADH + 2 H+ + L-Lactate | cytosol | 1.2.1.-, 1.2.1.21, 1.2.1.22 | VPAR_RS07025 | -
(S)-Lactate:ferricytochrome-c 2-oxidoreductase | 2 Cytochrome c3+ + L-Lactate <-> Pyruvate + 2 H+ + 2 Cytochrome c2+ | cytosol | 1.1.2.3 | VPAR_RS02525 | -
ATP:pyruvate,water phosphotransferase | H2O + ATP + Pyruvate -> Phosphate + AMP + Phosphoenolpyruvate + 3 H+ | cytosol | 2.7.9.2 | VPAR_RS05365 | -
phosphate:oxaloacetate carboxy-lyase (adding phosphate;phosphoenolpyruvate-forming) | H2O + CO2 + Phosphoenolpyruvate -> Phosphate + Oxaloacetate + H+ | cytosol | 4.1.1.31 | - | -
oxaloacetate carboxy-lyase (pyruvate-forming) | Oxaloacetate + H+ -> CO2 + Pyruvate | cytosol | 1.1.1.38, 1.1.1.40, 4.1.1.112 | VPAR_RS06265 or VPAR_RS06260 | -
Acetyl-CoA:formate C-acetyltransferase | Acetyl-CoA + Formate <-> CoA + Pyruvate | cytosol | 2.3.1.54 | (VPAR_RS01275 and VPAR_RS01270) or VPAR_RS01265 | -
(S)-Malate:NADP+ oxidoreductase(oxaloacetate-decarboxylating) | NADP + L-Malate -> NADPH + CO2 + Pyruvate | cytosol | 1.1.1.40 | VPAR_RS02200 | -
(R)-S-Lactoylglutathione hydrolase | H2O + (R)-S-Lactoylglutathione -> GSH + H+ + D-Lactate | cytosol | 3.1.2.6 | VPAR_RS06120 and VPAR_RS04145 | -
(R)-S-Lactoylglutathione methylglyoxal-lyase (isomerizing) | (R)-S-Lactoylglutathione <-> GSH + 2-Oxopropanal | cytosol | 4.4.1.5 | VPAR_RS06980 | -

Subsystem: Pyruvate metabolism